GCF_016697325.1 (pascalaldo/bigg_models_data): Transport (part 2 of 2)
Organism: an organism or community that the file does not name
119 reactions and 173 genes.
The model file names no subsystems; reactions are grouped by the subsystem or pathway that their identifiers have in BiGG, VMH, KEGG or MetaCyc, so a group may be only a fragment of its pathway.

- Potassium [extracellular space] <-> Potassium [cytosol]. Potassium transport via uniport (facilitated diffusion), encoded by CLOINNGCF_016697325_03410 or CLOINNGCF_016697325_04260 or (CLOINNGCF_016697325_03400 and CLOINNGCF_016697325_03405). Rhea 29463, 29464; MetaNetX MNXR100950.
- ATP [cytosol] + H2O [cytosol] + L-Leucine [extracellular space] -> ADP [cytosol] + H+ [cytosol] + L-Leucine [cytosol] + Phosphate [cytosol]. L-leucine transport via ABC system, encoded by CLOINNGCF_016697325_02615 or CLOINNGCF_016697325_14645 or CLOINNGCF_016697325_14650 or CLOINNGCF_016697325_19020 or (CLOINNGCF_016697325_07815 and CLOINNGCF_016697325_07820 and CLOINNGCF_016697325_07825 and CLOINNGCF_016697325_07830 and CLOINNGCF_016697325_07835). Rhea 29807, 29808; MetaNetX MNXR101054.
- H+ [extracellular space] + L-Leucine [extracellular space] -> H+ [cytosol] + L-Leucine [cytosol]. L leucine reversible transport via proton symport, encoded by CLOINNGCF_016697325_07510 or CLOINNGCF_016697325_16695 or (CLOINNGCF_016697325_16695 and CLOINNGCF_016697325_16700). MetaNetX MNXR101055.
- ATP [cytosol] + H2O [cytosol] + Lysine-glutamine-glycine tripeptide [extracellular space] -> ADP [cytosol] + H+ [cytosol] + Lysine-glutamine-glycine tripeptide [cytosol] + Phosphate [cytosol]. Tripeptide transport, no gene assigned.
- ATP [cytosol] + H2O [cytosol] + Maltoheptaose [extracellular space] -> ADP [cytosol] + H+ [cytosol] + Maltoheptaose [cytosol] + Phosphate [cytosol]. MALTHPabc, encoded by CLOINNGCF_016697325_16680. MetaNetX MNXR101352.
- ATP [cytosol] + H2O [cytosol] + Maltohexaose [extracellular space] -> ADP [cytosol] + H+ [cytosol] + Maltohexaose [cytosol] + Phosphate [cytosol]. Maltohexaose transport via ABC system, encoded by CLOINNGCF_016697325_16805. MetaNetX MNXR101353.
- ATP [cytosol] + H2O [cytosol] + Maltotriose [extracellular space] -> ADP [cytosol] + H+ [cytosol] + Maltotriose [cytosol] + Phosphate [cytosol]. Maltotriose transport via ABC system (EC 3.6.3), encoded by CLOINNGCF_016697325_16805. MetaNetX MNXR101358.
- ATP [cytosol] + H2O [cytosol] + Maltose [extracellular space] -> ADP [cytosol] + H+ [cytosol] + Maltose [cytosol] + Phosphate [cytosol]. Maltose transport via ABC system (EC 3.6.3.19), encoded by CLOINNGCF_016697325_16680 or CLOINNGCF_016697325_16790 or CLOINNGCF_016697325_16805 or (CLOINNGCF_016697325_06530 and CLOINNGCF_016697325_17085 and CLOINNGCF_016697325_17090). Rhea 22132, 22133; MetaNetX MNXR101362.
- Maltose [extracellular space] + Phosphoenolpyruvate [cytosol] -> Maltose 6'-phosphate [cytosol] + Pyruvate [cytosol]. Maltose transport via PEP:Pyr PTS, encoded by (CLOINNGCF_016697325_11515 and CLOINNGCF_016697325_13005) or (CLOINNGCF_016697325_05885 and CLOINNGCF_016697325_09435 and CLOINNGCF_016697325_13790) or (CLOINNGCF_016697325_05885 and CLOINNGCF_016697325_06915 and CLOINNGCF_016697325_13790 and CLOINNGCF_016697325_19780). MetaNetX MNXR101363.
- 2 H+ [extracellular space] + L-Lactate [cytosol] + L-Malate [extracellular space] + Sodium [cytosol] -> 2 H+ [cytosol] + L-Lactate [extracellular space] + L-Malate [cytosol] + Sodium [extracellular space]. Malate HNa lactate antiporter, encoded by CLOINNGCF_016697325_07050. MetaNetX MNXR101369.
- L-Malate [extracellular space] + Sodium [extracellular space] -> L-Malate [periplasm] + Sodium [periplasm]. Na+/malate symporter, no gene assigned. MetaNetX MNXR101368.
- D-Mannose [extracellular space] + Phosphoenolpyruvate [cytosol] -> D-Mannose 6-phosphate [cytosol] + Pyruvate [cytosol]. D-mannose transport via PEP:Pyr PTS, encoded by (CLOINNGCF_016697325_06615 and CLOINNGCF_016697325_07690) or (CLOINNGCF_016697325_06620 and CLOINNGCF_016697325_07720) or (CLOINNGCF_016697325_09580 and CLOINNGCF_016697325_12740) or (CLOINNGCF_016697325_03000 and CLOINNGCF_016697325_13180 and CLOINNGCF_016697325_13185) or (CLOINNGCF_016697325_05885 and CLOINNGCF_016697325_12680 and CLOINNGCF_016697325_13790) or (CLOINNGCF_016697325_05885 and CLOINNGCF_016697325_13790 and CLOINNGCF_016697325_19760) or (CLOINNGCF_016697325_05885 and CLOINNGCF_016697325_13790 and CLOINNGCF_016697325_19765) or (CLOINNGCF_016697325_05885 and CLOINNGCF_016697325_13790 and CLOINNGCF_016697325_19770) or (CLOINNGCF_016697325_05885 and CLOINNGCF_016697325_06615 and CLOINNGCF_016697325_06915 and CLOINNGCF_016697325_13790) or (CLOINNGCF_016697325_06965 and CLOINNGCF_016697325_08750 and CLOINNGCF_016697325_12445 and CLOINNGCF_016697325_13605) or (CLOINNGCF_016697325_08125 and CLOINNGCF_016697325_08130 and CLOINNGCF_016697325_11605 and CLOINNGCF_016697325_12295) or (CLOINNGCF_016697325_19865 and CLOINNGCF_016697325_19875 and CLOINNGCF_016697325_19880 and CLOINNGCF_016697325_19885). MetaNetX MNXR101401.
- ATP [cytosol] + H2O [cytosol] + L-Methionine Sulfoxide [extracellular space] -> ADP [cytosol] + H+ [cytosol] + L-Methionine Sulfoxide [cytosol] + Phosphate [cytosol]. L-Methionine S-oxide transport via ABC system, encoded by CLOINNGCF_016697325_02895.
- ATP [cytosol] + H2O [cytosol] + L-methionine-R-sulfoxide [extracellular space] -> ADP [cytosol] + H+ [cytosol] + L-methionine-R-sulfoxide [cytosol] + Phosphate [cytosol]. L-Methionine R-oxide transport via ABC system, encoded by CLOINNGCF_016697325_02895.
- ATP [cytosol] + H2O [cytosol] + L Methionine S oxide [extracellular space] -> ADP [cytosol] + H+ [cytosol] + L Methionine S oxide [cytosol] + Phosphate [cytosol]. L methionine S oxide transport via ABC system, encoded by CLOINNGCF_016697325_02905 or CLOINNGCF_016697325_19020. MetaNetX MNXR101482.
- ATP [cytosol] + H2O [cytosol] + L-Methionine [extracellular space] -> ADP [cytosol] + H+ [cytosol] + L-Methionine [cytosol] + Phosphate [cytosol]. L-methionine transport via ABC system, encoded by CLOINNGCF_016697325_02615 or CLOINNGCF_016697325_02905 or CLOINNGCF_016697325_13735 or CLOINNGCF_016697325_14645 or CLOINNGCF_016697325_14650 or CLOINNGCF_016697325_19020 or (CLOINNGCF_016697325_02895 and CLOINNGCF_016697325_13735) or (CLOINNGCF_016697325_02900 and CLOINNGCF_016697325_02905). Rhea 29779, 29780; MetaNetX MNXR101489.
- Magnesium [cytosol] <-> Magnesium [extracellular space]. Magnesium transport in/out via permease (no H+), encoded by CLOINNGCF_016697325_01970 or CLOINNGCF_016697325_03320 or CLOINNGCF_016697325_05450 or CLOINNGCF_016697325_08500 or CLOINNGCF_016697325_19245. Rhea 29827, 29828; MetaNetX MNXR101507.
- D-Mannitol [extracellular space] + Phosphoenolpyruvate [cytosol] -> D-Mannitol 1-phosphate [cytosol] + Pyruvate [cytosol]. Mannitol transport via PEP:Pyr PTS, encoded by CLOINNGCF_016697325_16410 or (CLOINNGCF_016697325_05885 and CLOINNGCF_016697325_13790) or (CLOINNGCF_016697325_05885 and CLOINNGCF_016697325_13790 and CLOINNGCF_016697325_16410) or (CLOINNGCF_016697325_05885 and CLOINNGCF_016697325_13790 and CLOINNGCF_016697325_16415). MetaNetX MNXR101677.
- ATP [cytosol] + H2O [cytosol] + Manganese [extracellular space] -> ADP [cytosol] + H+ [cytosol] + Manganese [cytosol] + Phosphate [cytosol]. Manganese transport via ABC system (EC 3.6.3.35), encoded by CLOINNGCF_016697325_08815 or CLOINNGCF_016697325_13935. Rhea 17365, 17366; MetaNetX MNXR101680.
- ATP [cytosol] + H2O [cytosol] + Methanesulfonate [extracellular space] -> ADP [cytosol] + H+ [cytosol] + Methanesulfonate [cytosol] + Phosphate [cytosol]. Methanesulfonate transport via ABC system, encoded by CLOINNGCF_016697325_19975. MetaNetX MNXR101741.
- 2 H+ [extracellular space] + Sodium [cytosol] -> 2 H+ [cytosol] + Sodium [extracellular space]. Sodium proton antiporter (H:NA is 2), encoded by CLOINNGCF_016697325_18250. Rhea 29251, 29252; MetaNetX MNXR101915.
- ATP [cytosol] + H2O [cytosol] + Phosphate [extracellular space] -> ADP [cytosol] + H+ [cytosol] + 2 Phosphate [cytosol]. Phosphate transport via ABC system (EC 3.6.3.27), encoded by CLOINNGCF_016697325_00040 or CLOINNGCF_016697325_00045 or CLOINNGCF_016697325_00050 or CLOINNGCF_016697325_06065 or CLOINNGCF_016697325_12190 or (CLOINNGCF_016697325_00035 and CLOINNGCF_016697325_00050). Rhea 24440, 24441; MetaNetX MNXR102870.
- ATP [cytosol] + H2O [cytosol] + Proline-histidine-glutamine tripeptide [extracellular space] -> ADP [cytosol] + H+ [cytosol] + Phosphate [cytosol] + Proline-histidine-glutamine tripeptide [cytosol]. Tripeptide Opp3 transport, encoded by CLOINNGCF_016697325_07795.
- ATP [cytosol] + H2O [cytosol] + L-Proline [extracellular space] -> ADP [cytosol] + H+ [cytosol] + Phosphate [cytosol] + L-Proline [cytosol]. L-proline transport via ABC system, encoded by CLOINNGCF_016697325_02615 or CLOINNGCF_016697325_11765 or CLOINNGCF_016697325_14645 or CLOINNGCF_016697325_14650 or CLOINNGCF_016697325_19020 or (CLOINNGCF_016697325_11770 and CLOINNGCF_016697325_12960). Rhea 29815, 29816; MetaNetX MNXR103210.
- ATP [cytosol] + H2O [cytosol] + Putrescine [extracellular space] -> ADP [cytosol] + H+ [cytosol] + Phosphate [cytosol] + Putrescine [cytosol]. Putrescine transport via ABC system (EC 3.6.3.31), encoded by CLOINNGCF_016697325_04200 or CLOINNGCF_016697325_07135 or (CLOINNGCF_016697325_07135 and CLOINNGCF_016697325_18925) or (CLOINNGCF_016697325_08190 and CLOINNGCF_016697325_18925) or (CLOINNGCF_016697325_18915 and CLOINNGCF_016697325_18920 and CLOINNGCF_016697325_18925). Rhea 29995, 29996; MetaNetX MNXR103338.
- H+ [extracellular space] + Riboflavin C17H20N4O6 [extracellular space] -> H+ [cytosol] + Riboflavin C17H20N4O6 [cytosol]. Riboflavin transport in via proton symport, encoded by CLOINNGCF_016697325_18860 or (CLOINNGCF_016697325_07175 and CLOINNGCF_016697325_07180 and CLOINNGCF_016697325_07185). MetaNetX MNXR104030.
- Phosphoenolpyruvate [cytosol] + Salicin [extracellular space] -> Pyruvate [cytosol] + Salicin 6-phosphate [cytosol]. Salicin transport via PEP:Pyr PTS, encoded by CLOINNGCF_016697325_13005 or (CLOINNGCF_016697325_05885 and CLOINNGCF_016697325_13790) or (CLOINNGCF_016697325_05885 and CLOINNGCF_016697325_13790 and CLOINNGCF_016697325_16175). MetaNetX MNXR104266.
- ATP [cytosol] + H2O [cytosol] + Serine-glutamine-glycine tripeptide [extracellular space] -> ADP [cytosol] + H+ [cytosol] + Phosphate [cytosol] + Serine-glutamine-glycine tripeptide [cytosol]. Tripeptide transport, encoded by CLOINNGCF_016697325_07795.
- ATP [cytosol] + H2O [cytosol] + Iron bound extracellular staphyloferrin A [extracellular space] -> ADP [cytosol] + Fe2+ [cytosol] + H+ [cytosol] + Phosphate [cytosol] + Staphyloferrin A [cytosol]. Siderophore Mediated Iron Acquisition: Staphyloferrin B transport via ABC, encoded by CLOINNGCF_016697325_00685.
- ATP [cytosol] + H2O [cytosol] + Staphyloferrin A [cytosol] -> ADP [cytosol] + H+ [cytosol] + Phosphate [cytosol] + Staphyloferrin A [extracellular space]. Siderophore Mediated Iron Acquisition: Staphyloferrin A export, encoded by CLOINNGCF_016697325_00685.
- Staphyloferrin A [cytosol] -> Staphyloferrin A [extracellular space]. STFRNAt, encoded by CLOINNGCF_016697325_11470.
- H+ [extracellular space] + Sulfate [extracellular space] -> H+ [cytosol] + Sulfate [cytosol]. Sulfate transport in via proton symport, encoded by CLOINNGCF_016697325_03425. Rhea 28574, 28575; MetaNetX MNXR104466.
- ATP [cytosol] + H2O [cytosol] + Spermidine [extracellular space] -> ADP [cytosol] + H+ [cytosol] + Phosphate [cytosol] + Spermidine [cytosol]. Spermidine transport via ABC system (EC 3.6.3.31), encoded by CLOINNGCF_016697325_04200 or CLOINNGCF_016697325_18915 or CLOINNGCF_016697325_18925 or (CLOINNGCF_016697325_07135 and CLOINNGCF_016697325_18925) or (CLOINNGCF_016697325_08190 and CLOINNGCF_016697325_18925). Rhea 29999, 30000; MetaNetX MNXR104494.
- Phosphoenolpyruvate [cytosol] + Sucrose [extracellular space] -> Pyruvate [cytosol] + Sucrose 6-phosphate [cytosol]. Sucrose transport via PEP:Pyr PTS, encoded by (CLOINNGCF_016697325_05885 and CLOINNGCF_016697325_13790) or (CLOINNGCF_016697325_05885 and CLOINNGCF_016697325_10355 and CLOINNGCF_016697325_13790). MetaNetX MNXR104643.
- ATP [cytosol] + H2O [cytosol] + Sulfoacetate [extracellular space] -> ADP [cytosol] + H+ [cytosol] + Phosphate [cytosol] + Sulfoacetate [cytosol]. Sulfoacetate transport via ABC system, encoded by CLOINNGCF_016697325_19975. MetaNetX MNXR104645.
- ATP [cytosol] + H2O [cytosol] + Sulfate [extracellular space] -> ADP [cytosol] + H+ [cytosol] + Phosphate [cytosol] + Sulfate [cytosol]. Sulfate transport via ABC system (EC 3.6.3.25), encoded by CLOINNGCF_016697325_04200 or CLOINNGCF_016697325_07135 or CLOINNGCF_016697325_07190 or CLOINNGCF_016697325_08190. Rhea 10192, 10193; MetaNetX MNXR104655.
- Sulfur [extracellular space] <-> Sulfur [cytosol]. Sulfur diffusion, spontaneous (no gene). MetaNetX MNXR138845.
- Phosphoenolpyruvate [cytosol] + Trehalose [extracellular space] -> Pyruvate [cytosol] + Alpha,alpha'-Trehalose 6-phosphate [cytosol]. Trehalose transport via PEP:Pyr PTS (EC 2.7.1.69), encoded by CLOINNGCF_016697325_05885 and CLOINNGCF_016697325_13790. MetaNetX MNXR104931.
- H+ [extracellular space] + Uracil [extracellular space] -> H+ [cytosol] + Uracil [cytosol]. Uracil transport in via proton symport, encoded by CLOINNGCF_016697325_03760. Rhea 29239, 29240; MetaNetX MNXR105148.
- ATP [cytosol] + H2O [cytosol] + L-Valine [extracellular space] -> ADP [cytosol] + H+ [cytosol] + Phosphate [cytosol] + L-Valine [cytosol]. L-valine transport via ABC system, encoded by CLOINNGCF_016697325_02615 or CLOINNGCF_016697325_14645 or CLOINNGCF_016697325_14650 or CLOINNGCF_016697325_19020 or (CLOINNGCF_016697325_07815 and CLOINNGCF_016697325_07820 and CLOINNGCF_016697325_07825 and CLOINNGCF_016697325_07830 and CLOINNGCF_016697325_07835). Rhea 29803, 29804; MetaNetX MNXR105187.
- H+ [extracellular space] + L-Valine [extracellular space] -> H+ [cytosol] + L-Valine [cytosol]. L valine reversible transport via proton symport, encoded by CLOINNGCF_016697325_07510 or CLOINNGCF_016697325_16695 or (CLOINNGCF_016697325_16695 and CLOINNGCF_016697325_16700). MetaNetX MNXR105188.
- H+ [extracellular space] + Xanthine [extracellular space] -> H+ [cytosol] + Xanthine [cytosol]. Xanthine transport in via proton symport, encoded by CLOINNGCF_016697325_08835. Rhea 29663, 29664; MetaNetX MNXR105227.
- ATP [cytosol] + H2O [cytosol] + D-Xylose [extracellular space] -> ADP [cytosol] + H+ [cytosol] + Phosphate [cytosol] + D-Xylose [cytosol]. D-xylose transport via ABC system, encoded by (CLOINNGCF_016697325_01065 and CLOINNGCF_016697325_01075 and CLOINNGCF_016697325_11390) or (CLOINNGCF_016697325_05895 and CLOINNGCF_016697325_05900 and CLOINNGCF_016697325_05905). Rhea 29899, 29900; MetaNetX MNXR105268.
- H+ [extracellular space] + D-Xylose [extracellular space] -> H+ [cytosol] + D-Xylose [cytosol]. D-xylose transport in via proton symport, encoded by CLOINNGCF_016697325_16785. Rhea 28959, 28960; MetaNetX MNXR105271.
- ATP [cytosol] + H2O [cytosol] + Zinc [extracellular space] -> ADP [cytosol] + H+ [cytosol] + Phosphate [cytosol] + Zinc [cytosol]. Zinc transport via ABC system (EC 3.6.3.5), encoded by CLOINNGCF_016697325_02790 or CLOINNGCF_016697325_05410 or CLOINNGCF_016697325_05825 or CLOINNGCF_016697325_05945 or CLOINNGCF_016697325_16365 or (CLOINNGCF_016697325_02790 and CLOINNGCF_016697325_10555) or (CLOINNGCF_016697325_05915 and CLOINNGCF_016697325_16365). Rhea 29795, 29796; MetaNetX MNXR105281.
- Folate [extracellular space] -> Folate [cytosol]. Facilitated diffusion, encoded by CLOINNGCF_016697325_07175 and CLOINNGCF_016697325_07180 and CLOINNGCF_016697325_07185. MetaNetX MNXR105408.
- R Acetoin [extracellular space] + ATP [cytosol] + H2O [cytosol] -> R Acetoin [cytosol] + ADP [cytosol] + H+ [cytosol] + Phosphate [cytosol]. Acetoin transport via ABC system, encoded by CLOINNGCF_016697325_17705 or (CLOINNGCF_016697325_08225 and CLOINNGCF_016697325_09395 and CLOINNGCF_016697325_18750). MetaNetX MNXR95424.
- R Acetoin [cytosol] + ATP [cytosol] + H2O [cytosol] -> R Acetoin [extracellular space] + ADP [cytosol] + H+ [cytosol] + Phosphate [cytosol]. Acetoin efflux  via ABC system, encoded by CLOINNGCF_016697325_08225 and CLOINNGCF_016697325_09395 and CLOINNGCF_016697325_18750. MetaNetX MNXR95425.
- Co2+ [cytosol] <-> Co2+ [extracellular space]. Cobalt (Co+2) transport via diffusion (extracellular to cytoplasm), encoded by CLOINNGCF_016697325_03320 or CLOINNGCF_016697325_05450 or CLOINNGCF_016697325_19245. Rhea 28578, 28579; MetaNetX MNXR96821.
- ATP [cytosol] + Co2+ [extracellular space] + H2O [cytosol] -> ADP [cytosol] + Co2+ [cytosol] + H+ [cytosol] + Phosphate [cytosol]. Cobalt transport via ABC system, encoded by CLOINNGCF_016697325_17240 or CLOINNGCF_016697325_20765 or (CLOINNGCF_016697325_05915 and CLOINNGCF_016697325_16365) or (CLOINNGCF_016697325_07175 and CLOINNGCF_016697325_07180 and CLOINNGCF_016697325_07185). Rhea 32779, 32780; MetaNetX MNXR96862.
- ATP [cytosol] + Copper [extracellular space] + H2O [cytosol] -> ADP [cytosol] + Copper [cytosol] + H+ [cytosol] + Phosphate [cytosol]. Copper transport via ABC system (EC 3.6.3.4), encoded by CLOINNGCF_016697325_16940 or CLOINNGCF_016697325_19715. Rhea 10376, 10377; MetaNetX MNXR96952.
- ATP [cytosol] + Copper [cytosol] + H2O [cytosol] -> ADP [cytosol] + Copper [extracellular space] + H+ [cytosol] + Phosphate [cytosol]. Copper export via ATPase (EC 3.6.3.4), encoded by CLOINNGCF_016697325_17815 or CLOINNGCF_016697325_19715. Rhea 10376, 10377; MetaNetX MNXR96950.
- ATP [cytosol] + H2O [cytosol] + D-Methionine [extracellular space] -> ADP [cytosol] + H+ [cytosol] + D-Methionine [cytosol] + Phosphate [cytosol]. D-methionine transport via ABC system, encoded by CLOINNGCF_016697325_02905 or CLOINNGCF_016697325_13735 or CLOINNGCF_016697325_19020 or (CLOINNGCF_016697325_02895 and CLOINNGCF_016697325_13720) or (CLOINNGCF_016697325_02895 and CLOINNGCF_016697325_13735) or (CLOINNGCF_016697325_02900 and CLOINNGCF_016697325_02905). Rhea 29767, 29768; MetaNetX MNXR101472.
- H+ [extracellular space] + D-Methionine [cytosol] -> H+ [cytosol] + D-Methionine [extracellular space]. Methionine antiporter, encoded by CLOINNGCF_016697325_13685.
- ATP [cytosol] + H2O [cytosol] + Nickel [extracellular space] -> ADP [cytosol] + H+ [cytosol] + Nickel [cytosol] + Phosphate [cytosol]. Nickel transport via ABC system (EC 3.6.3.24), encoded by CLOINNGCF_016697325_05825 or CLOINNGCF_016697325_13720 or CLOINNGCF_016697325_16365 or (CLOINNGCF_016697325_05915 and CLOINNGCF_016697325_16365). Rhea 15557, 15558; MetaNetX MNXR101959.
- Nickel [cytosol] <-> Nickel [extracellular space]. Nickel transport in/out via permease(noH+), encoded by CLOINNGCF_016697325_03320. Rhea 29831, 29832; MetaNetX MNXR101958.
- ATP [cytosol] + H2O [cytosol] + D-Ribose [extracellular space] -> ADP [cytosol] + H+ [cytosol] + Phosphate [cytosol] + D-Ribose [cytosol]. D-ribose transport via ABC system (EC 3.6.3.17), encoded by CLOINNGCF_016697325_01070 or CLOINNGCF_016697325_01075 or CLOINNGCF_016697325_10555 or CLOINNGCF_016697325_16680 or (CLOINNGCF_016697325_01075 and CLOINNGCF_016697325_06545) or (CLOINNGCF_016697325_01065 and CLOINNGCF_016697325_01075 and CLOINNGCF_016697325_06545) or (CLOINNGCF_016697325_06530 and CLOINNGCF_016697325_17085 and CLOINNGCF_016697325_17090). Rhea 29903, 29904; MetaNetX MNXR104034.
- ATP [cytosol] + H2O [cytosol] + D-Ribose [cytosol] -> ADP [cytosol] + H+ [cytosol] + Phosphate [cytosol] + D-Ribose [extracellular space]. D ribose transport out via ABC system, encoded by CLOINNGCF_016697325_01075 and CLOINNGCF_016697325_06545. Rhea 29903, 29904; MetaNetX MNXR104035.
Boundary reactions, extracellular space, both ways: 4-Hydroxy-benzyl alcohol; Chloride.